Metabolic pathways - Trabulsiella odontotermitis (part 8 of 9)
KEGG pathway toe01100
Organism: Trabulsiella odontotermitis (Prokaryotes > Bacteria > Enterobacteria > Trabulsiella)
Derived from the reference map by orthology, which does not show that the pathway is active here.

Further reactions
* 3,4-Dihydroxyphenylacetaldehyde <=> 3,4-Dihydroxyphenylacetate. 3,4-Dihydroxyphenylacetaldehyde + NAD+ + H2O <=> 3,4-Dihydroxyphenylacetate + NADH + H+ (R03300, EC 1.2.1.39). Catalysed by phenylacetaldehyde dehydrogenase: QMG90_10710.
* 3-Hydroxyanthranilate <=> Cinnavalininate. 2 3-Hydroxyanthranilate + 4 Oxygen <=> Cinnavalininate + 2 Superoxide + 2 Hydrogen peroxide + 2 H+ (R02670, EC 1.11.1.21, 1.11.1.6). Catalysed by catalase: katE (QMG90_10285), QMG90_15640; catalase-peroxidase: katG.
* Nicotinate D-ribonucleotide <=> Nicotinate. Nicotinate D-ribonucleotide + Diphosphate + ADP + Orthophosphate <=> Nicotinate + 5-Phospho-alpha-D-ribose 1-diphosphate + ATP + H2O + H+ (R01724, EC 6.3.4.21). Catalysed by nicotinate phosphoribosyltransferase: pncB (QMG90_08825).
* Nicotinate <=> Nicotinamide. Nicotinamide + H2O <=> Nicotinate + Ammonia (R01268, EC 3.5.1.19). Catalysed by nicotinamidase/pyrazinamidase: pncA (QMG90_10075).
* Nicotinate D-ribonucleotide <=> Deamino-NAD+. Deamino-NAD+ + H2O <=> AMP + Nicotinate D-ribonucleotide (R03004, EC 3.6.1.22, 3.6.1.9). Catalysed by NAD+ diphosphatase: nudC (QMG90_20715); nucleoside triphosphate diphosphatase: mazG.
* Nicotinate D-ribonucleotide <=> Nicotinate D-ribonucleoside. Nicotinate D-ribonucleotide + H2O <=> Nicotinate D-ribonucleoside + Orthophosphate (R03346, EC 3.1.3.5). Catalysed by 5'-nucleotidase: nagD; 5'/3'-nucleotidase: surE; 5'-nucleotidase / UDP-sugar diphosphatase: ushA.
* Nicotinate D-ribonucleoside <=> Nicotinate. Nicotinate D-ribonucleoside + Orthophosphate <=> Nicotinate + alpha-D-Ribose 1-phosphate + H+ (R02295, EC 2.4.2.1). Catalysed by purine-nucleoside phosphorylase: xapA; purine-nucleoside phosphorylase: deoD.
* NAD+ <=> NADP+. ATP + NAD+ <=> ADP + NADP+ (R00104, EC 2.7.1.23). Catalysed by NAD+ kinase: nadK (QMG90_06175).
* NAD+ <=> NADP+. NADPH + NAD+ <=> NADP+ + NADH (R00112, EC 1.6.1.1). Catalysed by NAD(P) transhydrogenase: sthA (QMG90_00225).
* NAD+ <=> Nicotinamide. NAD+ + Histone N6-acetyl-L-lysine + H2O <=> Nicotinamide + Histone-L-lysine + O-Acetyl-ADP-ribose + H+ (R10633, EC 2.3.1.286). Catalysed by NAD-dependent protein deacetylase/lipoamidase: cobB (QMG90_09815).
* NAD+ <=> Nicotinamide. NAD+ + Protein N6-acetyl-L-lysine + H2O <=> Nicotinamide + Protein lysine + O-Acetyl-ADP-ribose + H+ (R10634, EC 2.3.1.286). Catalysed by NAD-dependent protein deacetylase/lipoamidase: cobB.
* NAD+ <=> NADP+. NADPH + NAD+ + H+ <=> NADP+ + NADH + H+ (R13176, EC 7.1.1.1). Catalysed by proton-translocating NAD(P)+ transhydrogenase subunit alpha: pntA (QMG90_11530); proton-translocating NAD(P)+ transhydrogenase subunit beta: pntB (QMG90_11525).
* dGDP <=> dGTP. dGTP + Pyruvate <=> dGDP + Phosphoenolpyruvate (R01858, EC 2.7.1.40). Catalysed by pyruvate kinase: pykF, pyk.
* dGDP <=> dGMP. ATP + dGMP <=> ADP + dGDP (R02090, EC 2.7.4.8). Catalysed by guanylate kinase: gmk.
* dCDP <=> dCMP. ATP + dCMP <=> ADP + dCDP (R01665, EC 2.7.4.25). Catalysed by CMP/dCMP kinase: cmk.
* L-Alanine <=> D-Alanine (R00401, EC 5.1.1.1). Catalysed by alanine racemase: dadX (QMG90_12525), alr (QMG90_20440).
* Formate <=> CO2. Formate + NAD+ <=> H+ + CO2 + NADH (R00519, EC 1.17.1.9). Catalysed by formate dehydrogenase major subunit: fdnG (QMG90_21700); formate dehydrogenase iron-sulfur subunit: fdxH (QMG90_21705); formate dehydrogenase subunit gamma: fdoI (QMG90_21710).
* L-Citrulline <=> L-Arginine. L-Arginine + H2O <=> L-Citrulline + Ammonia (R00552, EC 3.5.3.6). Catalysed by arginine deiminase: arcA (QMG90_19085).
* 4-Guanidinobutanamide <=> 4-Guanidinobutanoate. 4-Guanidinobutanamide + H2O <=> 4-Guanidinobutanoate + Ammonia (R03180, EC 3.5.1.4). Catalysed by amidase: QMG90_09040.
* L-Arginine <=> D-Arginine (R00567, EC 5.1.1.10). Catalysed by amino-acid racemase: QMG90_05185.
* Indole <=> L-Tryptophan. L-Serine + Indole <=> L-Tryptophan + H2O (R00674, EC 4.2.1.20). Catalysed by tryptophan synthase alpha chain: trpA; tryptophan synthase beta chain: trpB.
* Pyridoxal phosphate <=> Pyridoxamine phosphate. Pyridoxamine phosphate + H2O + Oxygen <=> Pyridoxal phosphate + Ammonia + Hydrogen peroxide (R00277, EC 1.4.3.5). Catalysed by pyridoxamine 5'-phosphate oxidase: pdxH.
* Pyridoxamine phosphate <=> Pyridoxamine. ATP + Pyridoxamine <=> ADP + Pyridoxamine phosphate (R02493, EC 2.7.1.35). Catalysed by pyridoxine kinase: pdxK.
* D-Glucono-1,5-lactone <=> D-Glucose. D-Glucose + Ubiquinone <=> D-Glucono-1,5-lactone + Ubiquinol (R06620, EC 1.1.5.2). Catalysed by quinoprotein glucose dehydrogenase: QMG90_17560.
* D-Gluconic acid <=> 6-Phospho-D-gluconate. ATP + D-Gluconic acid <=> ADP + 6-Phospho-D-gluconate (R01737, EC 2.7.1.12). Catalysed by gluconokinase: gntK (QMG90_01160).
* 2-Dehydro-3-deoxy-D-gluconate <=> (4S)-4,6-Dihydroxy-2,5-dioxohexanoate. 2-Dehydro-3-deoxy-D-gluconate + NAD+ <=> (4S)-4,6-Dihydroxy-2,5-dioxohexanoate + NADH + H+ (R01542, EC 1.1.1.127). Catalysed by 2-dehydro-3-deoxy-D-gluconate 5-dehydrogenase: kduD (QMG90_05175).
* O-Phospho-L-serine <=> L-Cysteine. O-Phospho-L-serine + Hydrogen sulfide <=> L-Cysteine + Orthophosphate (R07274, EC 2.5.1.47). Catalysed by cysteine synthase: cysK.
* Thiamine <=> Thiamin monophosphate. ATP + Thiamine <=> ADP + Thiamin monophosphate (R02134, EC 2.7.1.89). Catalysed by thiamine kinase: thiK (QMG90_09745).
* Thymine <=> Thymidine. Thymidine + Orthophosphate <=> Thymine + 2-Deoxy-D-ribose 1-phosphate (R01570, EC 2.4.2.2, 2.4.2.4). Catalysed by thymidine phosphorylase: deoA (QMG90_18310); purine/pyrimidine-nucleoside phosphorylase: ppnP.
* Thymidine <=> dTMP. ATP + Thymidine <=> ADP + dTMP (R01567, EC 2.7.1.21). Catalysed by thymidine kinase: tdk (QMG90_12240).
* dTTP <=> dTMP. dTTP + H2O <=> dTMP + Diphosphate (R11323, EC 3.6.1.9). Catalysed by nucleoside triphosphate diphosphatase: mazG.
* dTMP <=> Thymine. dTMP + H2O <=> Thymine + 2-Deoxy-D-ribose 1-phosphate (R12956, EC 3.2.2.10). Catalysed by pyrimidine/purine-5'-nucleotide nucleosidase: ppnN.
* Thymidine <=> dTMP. dTMP + H2O <=> Thymidine + Orthophosphate (R01569, EC 3.1.3.5, 3.1.3.89, 3.1.3.-). Catalysed by 5'-nucleotidase: nagD; 5'/3'-nucleotidase: surE; 5'-nucleotidase: QMG90_07895; 5'-deoxynucleotidase: yfbR; pyrimidine 5'-nucleotidase: yjjG; 5'-nucleotidase / UDP-sugar diphosphatase: ushA.
* 7,8-Diaminononanoate <=> 8-Amino-7-(carboxyamino)nonanoate. 7,8-Diaminononanoate + CO2 <=> 8-Amino-7-(carboxyamino)nonanoate (R12933, EC 6.3.3.3). Catalysed by dethiobiotin synthetase: bioD.
* 3-Hydroxypimeloyl-CoA <=> 3-Oxopimeloyl-CoA. 3-Hydroxypimeloyl-CoA + NAD+ <=> 3-Oxopimeloyl-CoA + NADH + H+ (R05305, EC 1.1.1.35). Catalysed by 3-hydroxyacyl-CoA dehydrogenase / enoyl-CoA hydratase / 3-hydroxybutyryl-CoA epimerase: fadJ; 3-hydroxyacyl-CoA dehydrogenase / enoyl-CoA hydratase / 3-hydroxybutyryl-CoA epimerase / enoyl-CoA isomerase: fadB.
* 3-Oxopimeloyl-CoA <=> Glutaryl-CoA. 3-Oxopimeloyl-CoA + CoA <=> Glutaryl-CoA + Acetyl-CoA (R05586, EC 2.3.1.16). Catalysed by acetyl-CoA acyltransferase: fadI, fadA.
* Biotin <=> Biotinyl-5'-AMP. ATP + Biotin <=> Diphosphate + Biotinyl-5'-AMP (R01074, EC 6.3.4.15). Catalysed by BirA family transcriptional regulator, biotin operon repressor / biotin---[acetyl-CoA-carboxylase] ligase: birA (QMG90_20835).
* Biotinyl-5'-AMP <=> Holo-[carboxylase]. Biotinyl-5'-AMP + Apo-[carboxylase] <=> AMP + Holo-[carboxylase] (R05145, EC 6.3.4.15). Catalysed by BirA family transcriptional regulator, biotin operon repressor / biotin---[acetyl-CoA-carboxylase] ligase: birA.
* HCO3- <=> CO2. HCO3- + H+ <=> CO2 + H2O (R10092, EC 4.2.1.1). Catalysed by carbonic anhydrase: can (QMG90_17550).
* Starch <=> Dextrin. Starch <=> Dextrin + Maltose (R02112, EC 3.2.1.1). Catalysed by alpha-amylase: QMG90_00585; maltose alpha-D-glucosyltransferase / alpha-amylase: QMG90_11440.
* Maltodextrin <=> Maltose. Maltodextrin + H2O <=> Maltose (R11262, EC 3.2.1.1). Catalysed by alpha-amylase: QMG90_00585; maltose alpha-D-glucosyltransferase / alpha-amylase: QMG90_11440.
* Maltose <=> D-Glucose. Maltose + H2O <=> 2 D-Glucose (R00028, EC 3.2.1.20). Catalysed by alpha-glucosidase: QMG90_14305, malZ.
* Maltose <=> alpha,alpha-Trehalose (R01557, EC 5.4.99.16). Catalysed by maltose alpha-D-glucosyltransferase / alpha-amylase: QMG90_11440.
* Maltose <=> D-Glucose. Amylose + n D-Glucose <=> n Maltose (R05196, EC 2.4.1.25). Catalysed by 4-alpha-glucanotransferase: malQ.
* Tetrahydrobiopterin <=> 7,8-Dihydrobiopterin. Tetrahydrobiopterin + NADP+ <=> 7,8-Dihydrobiopterin + NADPH + H+ (R11765, EC 1.5.1.3). Catalysed by dihydrofolate reductase: folA.
* O-Acetyl-L-serine <=> S-Sulfo-L-cysteine. O-Acetyl-L-serine + Thiosulfate <=> S-Sulfo-L-cysteine + Acetate (R03132, EC 2.5.1.144). Catalysed by S-sulfo-L-cysteine synthase (O-acetyl-L-serine-dependent): cysM (QMG90_06935).
* Naringenin <=> Naringenin 7-O-beta-D-glucoside. Naringenin 7-O-beta-D-glucoside + H2O <=> Naringenin + beta-D-Glucose (R13081, EC 3.2.1.21). Catalysed by beta-glucosidase: bglX.
* N-Acetylneuraminate <=> N-Acetyl-D-mannosamine. N-Acetylneuraminate <=> N-Acetyl-D-mannosamine + Pyruvate (R01811, EC 4.1.3.3). Catalysed by N-acetylneuraminate lyase: nanA (QMG90_02215).
* Tyramine <=> 4-Hydroxyphenylacetaldehyde. Tyramine + H2O + Oxygen <=> 4-Hydroxyphenylacetaldehyde + Ammonia + Hydrogen peroxide (R02382, EC 1.4.3.21). Catalysed by primary-amine oxidase: tynA.
* 1,3-Diaminopropane <=> 3-Aminopropanal. 1,3-Diaminopropane + Oxygen + H2O <=> 3-Aminopropanal + Ammonia + Hydrogen peroxide (R03139, EC 1.4.3.21). Catalysed by primary-amine oxidase: tynA.
* (S)-4-Hydroxymandelonitrile <=> Dhurrin. Dhurrin + H2O <=> (S)-4-Hydroxymandelonitrile + beta-D-Glucose (R10035, EC 3.2.1.21). Catalysed by beta-glucosidase: bglX.
* Reduced FMN <=> FMN. Reduced FMN + NADP+ <=> FMN + NADPH + H+ (R05706, EC 1.5.1.38). Catalysed by FMN reductase: ssuE.
* Reduced FMN <=> Prenylated FMNH2. Dimethylallyl phosphate + Reduced FMN <=> Prenylated FMNH2 + Orthophosphate (R11225, EC 2.5.1.129). Catalysed by flavin prenyltransferase: QMG90_07430.
* 2-Hydroxyhepta-2,4-dienedioate <=> 2,4-Dihydroxyhept-2-enedioate. 2-Hydroxyhepta-2,4-dienedioate + H2O <=> 2,4-Dihydroxyhept-2-enedioate (R06897, EC 4.2.1.-). Catalysed by 2-oxo-hept-3-ene-1,7-dioate hydratase: hpaH (QMG90_18600).
* 2-Oxohept-3-enedioate <=> 2,4-Dihydroxyhept-2-enedioate. 2-Oxohept-3-enedioate + H2O <=> 2,4-Dihydroxyhept-2-enedioate (R04132, EC 4.2.1.-). Catalysed by 2-oxo-hept-3-ene-1,7-dioate hydratase: hpaH.
* L-Ribulose 5-phosphate <=> L-Ribulose. ATP + L-Ribulose <=> ADP + L-Ribulose 5-phosphate (R02439, EC 2.7.1.16). Catalysed by L-ribulokinase: araB.
* S-(Hydroxymethyl)glutathione <=> S-Formylglutathione. S-(Hydroxymethyl)glutathione + NAD+ <=> S-Formylglutathione + NADH + H+ (R06983, EC 1.1.1.284). Catalysed by S-(hydroxymethyl)glutathione dehydrogenase / alcohol dehydrogenase: QMG90_10835.
* S-Formylglutathione <=> Formate. S-Formylglutathione + H2O <=> Formate + Glutathione (R00527, EC 3.1.2.12). Catalysed by S-formylglutathione hydrolase: fghA (QMG90_08345).
* Trimethylamine <=> Trimethylamine N-oxide. Trimethylamine + 2 Ferricytochrome c + H2O <=> Trimethylamine N-oxide + 2 Ferrocytochrome c + 2 H+ (R02560, EC 1.7.2.3). Catalysed by trimethylamine-N-oxide reductase (cytochrome c): QMG90_10950.
* D-Galactaro-1,4-lactone <=> 5-Dehydro-4-deoxy-D-glucarate (R10847, EC 5.5.1.27). Catalysed by D-galactarolactone cycloisomerase: QMG90_04975.
* Molybdoenzyme molybdenum cofactor <=> Guanylyl molybdenum cofactor. Molybdoenzyme molybdenum cofactor + GTP <=> Guanylyl molybdenum cofactor + Diphosphate (R11581, EC 2.7.7.77). Catalysed by molybdenum cofactor guanylyltransferase: mobA (QMG90_21840).
* Molybdoenzyme molybdenum cofactor <=> Cytidylyl molybdenum cofactor. Molybdoenzyme molybdenum cofactor + CTP <=> Cytidylyl molybdenum cofactor + Diphosphate (R11582, EC 2.7.7.76). Catalysed by molybdenum cofactor cytidylyltransferase: mocA (QMG90_02865).
* Dopamine <=> 3,4-Dihydroxyphenylacetaldehyde. Dopamine + H2O + Oxygen <=> 3,4-Dihydroxyphenylacetaldehyde + Ammonia + Hydrogen peroxide (R04300, EC 1.4.3.21). Catalysed by primary-amine oxidase: tynA.
* 5-Oxoproline <=> L-Glutamate. ATP + 5-Oxoproline + 2 H2O <=> ADP + Orthophosphate + L-Glutamate (R00251, EC 3.5.2.9). Catalysed by 5-oxoprolinase (ATP-hydrolysing) subunit A: pxpA (QMG90_14820); 5-oxoprolinase (ATP-hydrolysing) subunit B: pxpB (QMG90_14830); 5-oxoprolinase (ATP-hydrolysing) subunit C: QMG90_14825.
* Propanoate <=> Propanoyl-CoA. ATP + Propanoate + CoA <=> AMP + Diphosphate + Propanoyl-CoA (R00925, EC 6.2.1.1). Catalysed by acetyl-CoA synthetase: acs.
* Propanoate <=> Propanoyl phosphate. ATP + Propanoate <=> ADP + Propanoyl phosphate (R01353, EC 2.7.2.1, 2.7.2.15). Catalysed by acetate kinase: ackA; propionate kinase: tdcD (QMG90_18840).
* D-Galactosamine 6-phosphate <=> D-Tagatose 6-phosphate. D-Galactosamine 6-phosphate + H2O <=> D-Tagatose 6-phosphate + Ammonia (R08365, EC 3.5.99.-). Catalysed by D-galactosamine 6-phosphate deaminase/isomerase: QMG90_18925.
* D-Tagatose 6-phosphate <=> D-Tagatose 1,6-bisphosphate. D-Tagatose 6-phosphate + ATP <=> D-Tagatose 1,6-bisphosphate + ADP (R03236, EC 2.7.1.11). Catalysed by 6-phosphofructokinase 1: pfkA; 6-phosphofructokinase 2: pfkB.
* D-Tagatose 1,6-bisphosphate <=> D-Glyceraldehyde 3-phosphate. D-Tagatose 1,6-bisphosphate <=> Glycerone phosphate + D-Glyceraldehyde 3-phosphate (R01069, EC 4.1.2.40). Catalysed by tagatose 1,6-diphosphate aldolase GatY/KbaY: QMG90_02025, kbaY (QMG90_18930); D-tagatose-1,6-bisphosphate aldolase subunit GatZ/KbaZ: kbaZ (QMG90_18895).
* D-Tagatose 6-phosphate <=> D-Tagatose 1,6-bisphosphate. CTP + D-Tagatose 6-phosphate <=> CDP + D-Tagatose 1,6-bisphosphate (R03237, EC 2.7.1.11). Catalysed by 6-phosphofructokinase 1: pfkA; 6-phosphofructokinase 2: pfkB.
* D-Tagatose 6-phosphate <=> D-Tagatose 1,6-bisphosphate. UTP + D-Tagatose 6-phosphate <=> UDP + D-Tagatose 1,6-bisphosphate (R03238, EC 2.7.1.11). Catalysed by 6-phosphofructokinase 1: pfkA; 6-phosphofructokinase 2: pfkB.
* D-Tagatose 6-phosphate <=> D-Tagatose 1,6-bisphosphate. ITP + D-Tagatose 6-phosphate <=> IDP + D-Tagatose 1,6-bisphosphate (R03239, EC 2.7.1.11). Catalysed by 6-phosphofructokinase 1: pfkA; 6-phosphofructokinase 2: pfkB.
* myo-Inositol 4-phosphate <=> myo-Inositol. myo-Inositol 4-phosphate + H2O <=> myo-Inositol + Orthophosphate (R01186, EC 3.1.3.25). Catalysed by myo-inositol-1(or 4)-monophosphatase: suhB.
* Glycerone <=> Glycerone phosphate. Phosphoenolpyruvate + Glycerone <=> Pyruvate + Glycerone phosphate (R01012, EC 2.7.1.121). Catalysed by phosphoenolpyruvate---glycerone phosphotransferase subunit DhaK: dhaK (QMG90_16950); phosphoenolpyruvate---glycerone phosphotransferase subunit DhaL: dhaL (QMG90_16955); phosphoenolpyruvate---glycerone phosphotransferase subunit DhaM: dhaM (QMG90_16960).
* Glycerone <=> Glycerol. Glycerol + NAD+ <=> Glycerone + NADH + H+ (R01034, EC 1.1.1.6). Catalysed by glycerol dehydrogenase: QMG90_16945, QMG90_21505.
* 4-Aminobutyraldehyde <=> 4-Aminobutanoate. 4-Aminobutyraldehyde + NADP+ + H2O <=> 4-Aminobutanoate + NADPH + H+ (R01986, EC 1.2.1.3). Catalysed by aldehyde dehydrogenase (NAD+): QMG90_02975.
* 4-Aminobutyraldehyde <=> 4-Aminobutanoate. 4-Aminobutyraldehyde + NAD+ + H2O <=> 4-Aminobutanoate + NADH + H+ (R02549, EC 1.2.1.19, 1.2.1.3). Catalysed by aldehyde dehydrogenase (NAD+): QMG90_02975; aminobutyraldehyde dehydrogenase: patD.
* N-Methylputrescine <=> 1-Methylpyrrolinium. N-Methylputrescine + Oxygen + H+ <=> 1-Methylpyrrolinium + Hydrogen peroxide + Ammonia (R04027, EC 1.4.3.21). Catalysed by primary-amine oxidase: tynA.
* Putrescine <=> N-Acetylputrescine. Acetyl-CoA + Putrescine <=> CoA + N-Acetylputrescine (R01154, EC 2.3.1.57). Catalysed by diamine N-acetyltransferase: speG (QMG90_11360).
* Putrescine <=> 4-Aminobutyraldehyde. Putrescine + 2-Oxoglutarate <=> 4-Aminobutyraldehyde + L-Glutamate (R01155, EC 2.6.1.82). Catalysed by putrescine aminotransferase: ygjG.
* 3,4-Dihydroxymandelaldehyde <=> 3,4-Dihydroxyphenylethyleneglycol. 3,4-Dihydroxyphenylethyleneglycol + NAD+ <=> 3,4-Dihydroxymandelaldehyde + NADH + H+ (R04880, EC 1.1.1.1). Catalysed by alcohol dehydrogenase: fucO; S-(hydroxymethyl)glutathione dehydrogenase / alcohol dehydrogenase: QMG90_10835; acetaldehyde dehydrogenase / alcohol dehydrogenase: adhE.
* Creatinine <=> N-Methylhydantoin. Creatinine + H2O <=> N-Methylhydantoin + Ammonia (R02922, EC 3.5.4.21). Catalysed by cytosine/creatinine deaminase: QMG90_01465.
* L-Glutamate 5-semialdehyde <=> L-Glutamate. L-Glutamate 5-semialdehyde + NAD+ + H2O <=> L-Glutamate + NADH + H+ (R00245, EC 1.2.1.88). Catalysed by RHH-type transcriptional regulator, proline utilization regulon repressor / proline dehydrogenase / delta 1-pyrroline-5-carboxylate dehydrogenase: putA.
* 3'-Phosphoadenylyl sulfate <=> Adenylyl sulfate. 3'-Phosphoadenylyl sulfate + H2O <=> Adenylyl sulfate + Orthophosphate (R00508, EC 3.1.3.7). Catalysed by 3'(2'), 5'-bisphosphate nucleotidase: cysQ (QMG90_19390).
* D-Tagatose <=> D-Tagatose 6-phosphate. ATP + D-Tagatose <=> ADP + D-Tagatose 6-phosphate (R02927, EC 2.7.1.101). Catalysed by tagatose kinase: QMG90_02015, QMG90_02045.
* D-Galactose <=> D-Tagatose (R13545, EC 5.3.1.4). Catalysed by L-arabinose isomerase: araA.
* Lactose <=> alpha-D-Glucose + D-Galactose. Lactose + H2O <=> alpha-D-Glucose + D-Galactose (R01678, EC 3.2.1.23). Catalysed by beta-galactosidase: QMG90_16265; evolved beta-galactosidase subunit alpha: ebgA (QMG90_18625); evolved beta-galactosidase subunit beta: QMG90_18630.
* sn-Glycerol 3-phosphate <=> Glycerone phosphate. sn-Glycerol 3-phosphate + NAD+ <=> Glycerone phosphate + NADH + H+ (R00842, EC 1.1.1.94). Catalysed by glycerol-3-phosphate dehydrogenase (NAD(P)+): gpsA (QMG90_00485).
* sn-Glycerol 3-phosphate <=> Glycerone phosphate. sn-Glycerol 3-phosphate + NADP+ <=> Glycerone phosphate + NADPH + H+ (R00844, EC 1.1.1.94). Catalysed by glycerol-3-phosphate dehydrogenase (NAD(P)+): gpsA.
* sn-Glycerol 3-phosphate <=> Glycerol. ATP + Glycerol <=> ADP + sn-Glycerol 3-phosphate (R00847, EC 2.7.1.30). Catalysed by glycerol kinase: QMG90_15355, glpK (QMG90_21340).
* sn-Glycerol 3-phosphate <=> Glycerone phosphate. sn-Glycerol 3-phosphate + FAD <=> Glycerone phosphate + FADH2 (R00848, EC 1.1.5.3). Catalysed by glycerol-3-phosphate dehydrogenase: glpD (QMG90_01200), glpA (QMG90_07745); glycerol-3-phosphate dehydrogenase subunit B: glpB (QMG90_07740); glycerol-3-phosphate dehydrogenase subunit C: glpC (QMG90_07735).
* sn-Glycerol 3-phosphate <=> 1-Acyl-sn-glycerol 3-phosphate. Acyl phosphate + sn-Glycerol 3-phosphate <=> 1-Acyl-sn-glycerol 3-phosphate + Orthophosphate (R12241, EC 2.3.1.275). Catalysed by acyl phosphate:glycerol-3-phosphate acyltransferase: plsY (QMG90_03115).
* 1-Organyl-2-lyso-sn-glycero-3-phosphocholine <=> 1-Radyl-2-acyl-sn-glycero-3-phosphocholine. 1-Radyl-2-acyl-sn-glycero-3-phosphocholine + H2O <=> 1-Organyl-2-lyso-sn-glycero-3-phosphocholine + Carboxylate (R07387, EC 3.1.1.4). Catalysed by phospholipase A1/A2: pldA.
* 1,2-Diacyl-sn-glycerol <=> Phosphatidate. ATP + 1,2-Diacyl-sn-glycerol <=> ADP + Phosphatidate (R02240, EC 2.7.1.107). Catalysed by diacylglycerol kinase (ATP): QMG90_20490.
* N-Acetyl-D-glucosamine 6-phosphate <=> D-Glucosamine 6-phosphate. N-Acetyl-D-glucosamine 6-phosphate + H2O <=> D-Glucosamine 6-phosphate + Acetate (R02059, EC 3.5.1.25). Catalysed by N-acetylglucosamine-6-phosphate deacetylase: nagA (QMG90_14965).
* N-Acetyl-D-glucosamine 6-phosphate <=> N-Acetyl-D-mannosamine 6-phosphate (R02087, EC 5.1.3.9). Catalysed by N-acylglucosamine-6-phosphate 2-epimerase: QMG90_05475.
* N-Acetyl-D-glucosamine 6-phosphate <=> N-Acetylmuramic acid 6-phosphate. (R)-Lactate + N-Acetyl-D-glucosamine 6-phosphate <=> N-Acetylmuramic acid 6-phosphate + H2O (R08555, EC 4.2.1.126). Catalysed by N-acetylmuramic acid 6-phosphate etherase: murQ (QMG90_00180).
* 5-Dehydro-4-deoxy-D-glucuronate <=> (4S)-4,6-Dihydroxy-2,5-dioxohexanoate (R04383, EC 5.3.1.17). Catalysed by 4-deoxy-L-threo-5-hexosulose-uronate ketol-isomerase: kduI (QMG90_05170).
* 4-Deoxy-L-threo-hex-4-enopyranuronate <=> 5-Dehydro-4-deoxy-D-glucuronate (R13196, EC 4.2.99.25). Catalysed by unsaturated pyranuronate lyase: QMG90_05095.
* CDP-diacylglycerol <=> Phosphatidylglycerophosphate. CDP-diacylglycerol + sn-Glycerol 3-phosphate <=> CMP + Phosphatidylglycerophosphate (R01801, EC 2.7.8.5). Catalysed by CDP-diacylglycerol---glycerol-3-phosphate 3-phosphatidyltransferase: pgsA (QMG90_13210).
* Phosphatidylglycerophosphate <=> Phosphatidylglycerol. Phosphatidylglycerophosphate + H2O <=> Phosphatidylglycerol + Orthophosphate (R02029, EC 3.1.3.27). Catalysed by phosphatidylglycerophosphatase A: pgpA (QMG90_16515); phosphatidylglycerophosphatase B: pgpB (QMG90_10465).
* Cardiolipin <=> Phosphatidylglycerol. 2 Phosphatidylglycerol <=> Cardiolipin + Glycerol (R07390, EC 2.7.8.-). Catalysed by cardiolipin synthase A/B: cls (QMG90_12195), clsB (QMG90_14470).
* D-Glucose 6-phosphate <=> D-Glucose. ATP + D-Glucose <=> ADP + D-Glucose 6-phosphate (R00299, EC 2.7.1.2). Catalysed by glucokinase: glk.
* D-Glucose 6-phosphate <=> D-Fructose 6-phosphate (R00771, EC 5.3.1.9). Catalysed by glucose-6-phosphate isomerase: pgi; glucose-6-phosphate isomerase, archaeal: QMG90_18085, QMG90_18090.
* Lactosylceramide <=> Glucosylceramide. Lactosylceramide + H2O <=> Glucosylceramide + D-Galactose (R03355, EC 3.2.1.23). Catalysed by beta-galactosidase: QMG90_16265.
* Glutathione <=> Cys-Gly. Glutathione + H2O <=> Cys-Gly + L-Glutamate (R00494, EC 3.4.19.13). Catalysed by gamma-glutamyltranspeptidase / glutathione hydrolase: ggt (QMG90_01140).
* Cys-Gly <=> Glycine + L-Cysteine. Cys-Gly + H2O <=> L-Cysteine + Glycine (R00899, EC 3.4.11.1, 3.4.11.2, 3.4.11.23, 3.4.13.-). Catalysed by leucyl aminopeptidase: QMG90_06750, pepA (QMG90_19035); aminopeptidase N: pepN (QMG90_08830); dipeptidase D: pepD (QMG90_17075); PepB aminopeptidase: pepB (QMG90_06595).
* Glutathione <=> (5-L-Glutamyl)-L-amino acid. Glutathione + L-Amino acid <=> Cys-Gly + (5-L-Glutamyl)-L-amino acid (R01262, EC 2.3.2.2). Catalysed by gamma-glutamyltranspeptidase / glutathione hydrolase: ggt.
* Glutathione <=> R-S-Glutathione. RX + Glutathione <=> Halide + R-S-Glutathione (R03522, EC 2.5.1.18). Catalysed by glutathione S-transferase: yfcF (QMG90_07490), gstA (QMG90_11770), QMG90_14175, QMG90_19950.
* R-S-Glutathione <=> R-S-Cysteinylglycine. R-S-Glutathione + H2O <=> R-S-Cysteinylglycine + L-Glutamate (R03916, EC 2.3.2.2). Catalysed by gamma-glutamyltranspeptidase / glutathione hydrolase: ggt.
* R-S-Cysteinylglycine <=> S-Substituted L-cysteine. R-S-Cysteinylglycine + H2O <=> S-Substituted L-cysteine + Glycine (R04951, EC 3.4.11.1, 3.4.11.2, 3.4.11.23, 3.4.13.-). Catalysed by leucyl aminopeptidase: QMG90_06750, pepA; aminopeptidase N: pepN; dipeptidase D: pepD; PepB aminopeptidase: pepB.
* Glutathione disulfide <=> Glutathione. 2 Glutathione + NADP+ <=> Glutathione disulfide + NADPH + H+ (R00115, EC 1.8.1.7). Catalysed by glutathione reductase (NADPH): gorA (QMG90_00870).
* Glutathione <=> 5-Oxoproline + Cys-Gly. Glutathione <=> Cys-Gly + 5-Oxoproline (R11861, EC 4.3.2.7). Catalysed by glutathione-specific gamma-glutamylcyclotransferase: QMG90_12350.
* Glutathione disulfide <=> Glutathione. Hydrogen peroxide + 2 Glutathione <=> Glutathione disulfide + 2 H2O (R00274, EC 1.11.1.9). Catalysed by glutathione peroxidase: QMG90_12105.
* Tetrathionate <=> Thiosulfate. Tetrathionate + 2 e- <=> 2 Thiosulfate (R10150). Catalysed by tetrathionate reductase subunit B: QMG90_04070.
* L-Fucose <=> L-Fucono-1,5-lactone. L-Fucose + NAD+ <=> L-Fucono-1,5-lactone + NADH + H+ (R08926, EC 1.1.1.122). Catalysed by D-threo-aldose 1-dehydrogenase: QMG90_04855.
* (R)-Malate <=> Pyruvate. (R)-Malate + NAD+ <=> Pyruvate + CO2 + NADH + H+ (R00215, EC 1.1.1.83). Catalysed by tartrate dehydrogenase/decarboxylase / D-malate dehydrogenase: QMG90_03370.
* (R,R)-Tartaric acid <=> Oxaloacetate. (R,R)-Tartaric acid <=> Oxaloacetate + H2O (R00339, EC 4.2.1.32). Catalysed by L(+)-tartrate dehydratase alpha subunit: ttdA (QMG90_10390); L(+)-tartrate dehydratase beta subunit: ttdB (QMG90_10385).
* 4-Hydroxy-2-oxoglutarate <=> Glyoxylate. 4-Hydroxy-2-oxoglutarate <=> Pyruvate + Glyoxylate (R00470, EC 4.1.3.42). Catalysed by 2-dehydro-3-deoxyphosphogluconate aldolase / (4S)-4-hydroxy-2-oxoglutarate aldolase: QMG90_12860.
* L-Asparagine <=> L-Aspartate. ATP + L-Aspartate + Ammonia <=> AMP + Diphosphate + L-Asparagine (R00483, EC 6.3.1.1). Catalysed by aspartate--ammonia ligase: asnA (QMG90_21925).
* L-Asparagine <=> L-Aspartate. L-Asparagine + H2O <=> L-Aspartate + Ammonia (R00485, EC 3.5.1.1). Catalysed by L-asparaginase: fraE (QMG90_04780), ansB (QMG90_07840), ansA (QMG90_10080); L-asparaginase / beta-aspartyl-peptidase: iaaA (QMG90_14260).
* L-Asparagine <=> L-Aspartate. ATP + L-Aspartate + L-Glutamine + H2O <=> AMP + Diphosphate + L-Asparagine + L-Glutamate (R00578, EC 6.3.5.4). Catalysed by asparagine synthase (glutamine-hydrolysing): asnB (QMG90_13805), asnB (QMG90_14980).
* ITP <=> IDP. ITP + H2O <=> IDP + Orthophosphate (R00719, EC 3.6.1.73). Catalysed by inosine/xanthosine triphosphatase: yjjX (QMG90_18255).
* ITP <=> IMP. ITP + H2O <=> IMP + Diphosphate (R00720, EC 3.6.1.66). Catalysed by XTP/dITP diphosphohydrolase: QMG90_04455; nucleoside triphosphate diphosphatase: mazG.
* ITP <=> IDP. ATP + IDP <=> ADP + ITP (R00722, EC 2.7.4.6). Catalysed by nucleoside-diphosphate kinase: ndk.
* Ethanol <=> Acetaldehyde. Ethanol + NADP+ <=> Acetaldehyde + NADPH + H+ (R00746, EC 1.1.1.2). Catalysed by alcohol/geraniol dehydrogenase (NADP+): QMG90_02580; alcohol dehydrogenase (NADP+): QMG90_11135, QMG90_19755.
* Ethanol <=> Acetaldehyde. Ethanol + NAD+ <=> Acetaldehyde + NADH + H+ (R00754, EC 1.1.1.1). Catalysed by alcohol dehydrogenase: fucO; S-(hydroxymethyl)glutathione dehydrogenase / alcohol dehydrogenase: QMG90_10835; acetaldehyde dehydrogenase / alcohol dehydrogenase: adhE.
* D-Ribose <=> D-Ribose 5-phosphate. ATP + D-Ribose <=> ADP + D-Ribose 5-phosphate (R01051, EC 2.7.1.15). Catalysed by ribokinase: rbsK (QMG90_00145), rbsK (QMG90_21885).
* ADP-ribose <=> D-Ribose 5-phosphate. ADP-ribose + H2O <=> AMP + D-Ribose 5-phosphate (R01054, EC 3.6.1.13, 3.6.1.-). Catalysed by ADP-ribose diphosphatase: nudF (QMG90_03215); ADP compounds hydrolase: nudE (QMG90_01335).
* Butanal <=> Butanoyl-CoA. Butanal + CoA + NAD+ <=> Butanoyl-CoA + NADH + H+ (R01172, EC 1.2.1.10). Catalysed by acetaldehyde dehydrogenase / alcohol dehydrogenase: adhE.
* 2-Oxosuccinamate <=> Oxaloacetate. 2-Oxosuccinamate + H2O <=> Oxaloacetate + Ammonia (R00348, EC 3.5.1.3). Catalysed by omega-amidase: QMG90_17145.
* Acyl-[acyl-carrier protein] <=> trans-2,3-Dehydroacyl-[acyl-carrier protein]. Acyl-[acyl-carrier protein] + NADP+ <=> trans-2,3-Dehydroacyl-[acyl-carrier protein] + NADPH + H+ (R01404, EC 1.3.1.10). Catalysed by enoyl-[acyl-carrier protein] reductase I: fabI.
* 5-Methylcytosine <=> Thymine. 5-Methylcytosine + H2O <=> Thymine + Ammonia (R01411, EC 3.5.4.1). Catalysed by cytosine/creatinine deaminase: QMG90_01465.
* D-Xylonate <=> 2-Dehydro-3-deoxy-D-xylonate. D-Xylonate <=> 2-Dehydro-3-deoxy-D-xylonate + H2O (R02429, EC 4.2.1.82). Catalysed by xylonate dehydratase: QMG90_15710.
* 2-Dehydro-3-deoxy-D-xylonate <=> Pyruvate. 2-Dehydro-3-deoxy-D-xylonate <=> Pyruvate + Glycolaldehyde (R01782, EC 4.1.2.28). Catalysed by 2-dehydro-3-deoxy-D-pentonate aldolase: QMG90_15705, QMG90_21610.
* D-Xylose <=> D-Xylulose (R01432, EC 5.3.1.5). Catalysed by xylose isomerase: xylA.
* Cob(I)alamin <=> Cobamide coenzyme. ATP + Cob(I)alamin <=> Triphosphate + Cobamide coenzyme (R01492, EC 2.5.1.17). Catalysed by cob(I)alamin adenosyltransferase: QMG90_16935; cob(I)alamin adenosyltransferase: cobO.
* Deoxycytidine <=> dCMP. dCMP + H2O <=> Deoxycytidine + Orthophosphate (R01664, EC 3.1.3.5, 3.1.3.89, 3.1.3.-). Catalysed by 5'-nucleotidase: nagD; 5'/3'-nucleotidase: surE; 5'-nucleotidase: QMG90_07895; 5'-deoxynucleotidase: yfbR; pyrimidine 5'-nucleotidase: yjjG; 5'-nucleotidase / UDP-sugar diphosphatase: ushA.
* Pyridoxal <=> Pyridoxine. Pyridoxine + NADP+ <=> Pyridoxal + NADPH + H+ (R01708, EC 1.1.1.65). Catalysed by pyridoxine 4-dehydrogenase: QMG90_05155.
* Pyridoxal <=> Pyridoxamine. Pyridoxamine + H2O + Oxygen <=> Pyridoxal + Ammonia + Hydrogen peroxide (R01710, EC 1.4.3.5). Catalysed by pyridoxamine 5'-phosphate oxidase: pdxH.
* Pyridoxal <=> Pyridoxine. Pyridoxine + Oxygen <=> Pyridoxal + Hydrogen peroxide (R01711, EC 1.4.3.5). Catalysed by pyridoxamine 5'-phosphate oxidase: pdxH.
* (R)-S-Lactoylglutathione <=> (R)-Lactate. (R)-S-Lactoylglutathione + H2O <=> Glutathione + (R)-Lactate (R01736, EC 3.1.2.6). Catalysed by hydroxyacylglutathione hydrolase: QMG90_08805, gloB (QMG90_17170).
* 2-Keto-D-gluconic acid <=> D-Gluconic acid. D-Gluconic acid + NADP+ <=> 2-Keto-D-gluconic acid + NADPH + H+ (R01739, EC 1.1.1.215). Catalysed by glyoxylate/hydroxypyruvate/2-ketogluconate reductase: ghrB.
* O-Acetyl-L-homoserine <=> L-Homoserine. Acetyl-CoA + L-Homoserine <=> CoA + O-Acetyl-L-homoserine (R01776, EC 2.3.1.31). Catalysed by homoserine O-succinyltransferase/O-acetyltransferase: metA.
* Glutathionylspermidine <=> Spermidine + Glutathione. ATP + Glutathione + Spermidine <=> ADP + Orthophosphate + Glutathionylspermidine (R01917, EC 6.3.1.8). Catalysed by glutathionylspermidine amidase/synthetase: gss (QMG90_03345).
* Glutathionylspermidine <=> Spermidine + Glutathione. Glutathionylspermidine + H2O <=> Glutathione + Spermidine (R01918, EC 3.5.1.78). Catalysed by glutathionylspermidine amidase/synthetase: gss.
* O-Acetyl-L-homoserine <=> L-Homocysteine. O-Acetyl-L-homoserine + Thiosulfate + Thioredoxin + H+ <=> L-Homocysteine + Sulfite + Thioredoxin disulfide + Acetate (R02026). Catalysed by cystathionine gamma-synthase: metB.
* Imidazole-4-acetaldehyde <=> Imidazole-4-acetate. Imidazole-4-acetaldehyde + NAD+ + H2O <=> Imidazole-4-acetate + NADH + H+ (R04065, EC 1.2.1.3). Catalysed by aldehyde dehydrogenase (NAD+): QMG90_02975.
